EMBL GEMs Glutamicibacter arilaitensis KLBMP 5180: Vitamins and Cofactor Biosynthesis
Organism: Glutamicibacter arilaitensis KLBMP 5180
4 reactions and 4 genes.
The model file names no subsystems; reactions are grouped by the subsystem or pathway that their identifiers have in BiGG, VMH, KEGG or MetaCyc, so a group may be only a fragment of its pathway.

reaction | equation | compartment | EC | gene rule | PMID
ACPS: Acyl Carrier Protein Synthase | CoA + H2O => 2 H+ + Pantetheine 4'-phosphate + Adenosine 3',5'-bisphosphate | cytosol | 3.6.1.- | WP_060702356.1 | -
MECDPDH4: 2C-methyl-D-erythritol 2,4 cyclodiphosphate dehydratase | 2-C-methyl-D-erythritol 2,4-cyclodiphosphate + H+ + Ferredoxin (reduced form 4:2) => 1-hydroxy-2-methyl-2-(E)-butenyl 4-diphosphate + H2O + Ferredoxin (oxidized form 4:2) | cytosol | - | WP_060701048.1 | -
PPNCL: Phosphopantothenate-cysteine ligase | D-4'-Phosphopantothenate + CTP + L-Cysteine => N-((R)-4-Phosphopantothenoyl)-L-cysteine + CDP + H+ + Phosphate | cytosol | 6.3.2.5 | WP_060701652.1 | -
PPPGO4: Protoporphyrinogen oxidase (anaerobic, FAD) | 3 FAD + Protoporphyrinogen IX => 3 FADH2 + Protoporphyrin | cytosol | - | WP_060700420.1 | -

Genes: WP_060702356.1, WP_060701048.1, WP_060701652.1, WP_060700420.1